Model Exported from COBRA Toolbox (hongzhonglu/yeast_GEM_multi_omics_analysis): Thiamine metabolism
Organism: Saccharomyces cerevisiae S288C
11 reactions and 6 genes.

reaction | equation | compartment | EC | gene rule | PMID
4-amino-5-hydroxymethyl-2-methylpyrimidine synthetase | 5'-phosphoribosyl-5-aminoimidazole => 4-amino-5-hydroxymethyl-2-methylpyrimidine + glycolaldehyde + H+ + phosphate | cytoplasm | - | THI5 | -
hydroxymethylpyrimidine kinase (ATP) | 4-amino-5-hydroxymethyl-2-methylpyrimidine + ATP => 4-amino-2-methyl-5-phosphomethylpyrimidine + ADP + H+ | cytoplasm | - | THI20 or THI21 or THI22 | -
phosphomethylpyrimidine kinase | 4-amino-2-methyl-5-phosphomethylpyrimidine + ATP => 4-amino-2-methyl-5-diphosphomethylpyrimidine + ADP | cytoplasm | - | THI20 or THI21 or THI22 | -
thiamine-phosphate diphosphorylase | 4-amino-2-methyl-5-diphosphomethylpyrimidine + 4-methyl-5-(2-phosphonooxyethyl)thiazole + H+ => diphosphate + TMP | cytoplasm | - | THI6 | -
thiamine-phosphate kinase | ATP + TMP => ADP + TDP | cytoplasm | - | - | -
thiamine phosphate synthase | 4-amino-2-methyl-5-diphosphomethylpyrimidine + 2 H+ + 2-(2-carboxy-4-methylthiazol-5-yl)ethyl phosphate <=> CO2 + diphosphate + TMP | cytoplasm | - | THI6 | -
thiaminase | H2O + thiamine => 4-amino-5-hydroxymethyl-2-methylpyrimidine + 5-(2-hydroxyethyl)-4-methylthiazole + H+ | cytoplasm | - | - | -
hydroxyethylthiazole kinase | 5-(2-hydroxyethyl)-4-methylthiazole + ATP => 4-methyl-5-(2-phosphonooxyethyl)thiazole + ADP + H+ | cytoplasm | - | THI6 | -
thiazole phosphate synthesis (ribose 5-phosphate) | H+ + L-cysteine + L-glycine + O-acetyl-L-homoserine + ribose-5-phosphate => 4-methyl-5-(2-phosphonooxyethyl)thiazole + acetate + ammonium + CO2 + gamma-aminobutyrate + 3 H2O + pyruvate | cytoplasm | - | - | -
thiazole phosphate synthesis (xylulose 5-phosphate) | D-xylulose 5-phosphate + H+ + L-cysteine + L-glycine + O-acetyl-L-homoserine => 4-methyl-5-(2-phosphonooxyethyl)thiazole + acetate + ammonium + CO2 + gamma-aminobutyrate + 3 H2O + pyruvate | cytoplasm | - | - | -
farnesyl diphosphatase | farnesyl diphosphate + H2O => diphosphate + farnesol | cytoplasm | - | PHO8 | -